AGORA2 Bacillus subtilis subsp spizizenii str W23: Valine, leucine, and isoleucine metabolism
Organism: Bacillus subtilis subsp spizizenii str W23
43 reactions and 36 genes.

- 2-methylbutanoyl-CoA(4-) + dihydrolipoamide ⇌ S-(2-Methylbutanoyl)-dihydrolipoamide + CoA in the cytosol. (S)-2-methylbutanoyl-CoA:enzyme N6-(dihydrolipoyl)lysine S-(2-methylbutanoyl)transferase (EC 2.3.1.168), encoded by BSUW23_RS12060.
- dihydrolipoamide + Isovaleryl-CoA ⇌ S-(2-Methylbutanoyl)-dihydrolipoamide + CoA in the cytosol. 3-methylbutanoyl-CoA:enzyme N6-(dihydrolipoyl)lysine (EC 2.3.1.168), encoded by BSUW23_RS12060.
- 2-Methyl-1-hydroxybutyl-TPP + lipoamide ⇌ S-(2-Methylbutanoyl)-dihydrolipoamide + Thiamine diphosphate in the cytosol. LPAMMBT2 (EC 1.2.4.4), encoded by unknown gene and BSUW23_RS12065.
- 3-methyl-2-oxobutanoate + H+ + Thiamine diphosphate → 2-Methyl-1-hydroxypropyl-TPP + CO2 in the cytosol. Branched-chain alpha-keto acid dehydrogenase, E1 component, beta subunit (EC 1.2.4.4), encoded by BSUW23_RS12065 and unknown gene.
- 2-Methyl-1-hydroxypropyl-TPP + lipoamide ⇌ S-(2-Methylpropanoyl)-dihydrolipoamide + Thiamine diphosphate in the cytosol. LPAMMPT (EC 1.2.4.4), encoded by BSUW23_RS12065 and unknown gene.
- dihydrolipoamide + isobutyryl-CoA(4-) ⇌ S-(2-Methylpropanoyl)-dihydrolipoamide + CoA in the cytosol. 2-methylpropanoyl-coa[c]:enzyme N6-(dihydrolipoyl)lysine (EC 2.3.1.168), encoded by BSUW23_RS12060.
- 3-methyl-2-oxopentanoate + H+ + Thiamine diphosphate → 2-Methyl-1-hydroxybutyl-TPP + CO2 in the cytosol. 3 methyl 2 oxopentanoate decarboxylase (EC 1.2.4.4), encoded by BSUW23_RS12065 and unknown gene.
- 4-methyl-2-oxopentanoate + H+ + Thiamine diphosphate → 3-Methyl-1-hydroxybutyl-TPP + CO2 in the cytosol. 4-methyl-2-oxopentanoate decarboxylase (EC 1.2.4.4), encoded by unknown gene and BSUW23_RS12065.
- 3-Methyl-1-hydroxybutyl-TPP + lipoamide ⇌ S-(3-Methylbutanoyl)-dihydrolipoamide + Thiamine diphosphate in the cytosol. LPAMMBT (EC 1.2.4.4), encoded by unknown gene and BSUW23_RS12065.
- 2-Oxobutanoate + Hydroxy ethyl Thiamin diphosphate ⇌ (S)-2-Aceto-2-hydroxybutanoate + Thiamine diphosphate in the cytosol. (S)-2-Aceto-2-hydroxybutanoate pyruvate-lyase (carboxylating) (EC 2.2.1.6), encoded by 655816.3.2793_7.peg or 655816.3.2794_6.peg.
- (S)-2-Aceto-2-hydroxybutanoate ⇌ (R)-3-Hydroxy-3-methyl-2-oxopentanoate in the cytosol. (S)-2-Aceto-2-hydroxybutanoate isomerase (EC 1.1.1.86, 5.4.99.3), encoded by BSUW23_RS13880.
- (R)-2,3-Dihydroxy-3-methylpentanoate + NADP+ ⇌ (R)-3-Hydroxy-3-methyl-2-oxopentanoate + H+ + NADPH in the cytosol. (R)-2,3-Dihydroxy-3-methylpentanoate:NADP+ oxidoreductase (EC 1.1.1.86), encoded by BSUW23_RS13880.
- (S)-2-Aceto-2-hydroxybutanoate + H+ + NADPH ⇌ (R)-2,3-Dihydroxy-3-methylpentanoate + NADP+ in the cytosol. ketol-acid reductoisomerase (2-Acetolactate) (EC 1.1.1.86), encoded by 655816.3.2792.peg.
- (R)-2,3-Dihydroxy-3-methylpentanoate → 3-methyl-2-oxopentanoate + H2O in the cytosol. Dihydroxy-acid dehydratase (2,3-dihydroxy-3-methylpentanoate) (EC 4.2.1.9), encoded by 655816.3.2181.peg.
- 2-Oxoglutarate + L-isoleucine ⇌ 3-methyl-2-oxopentanoate + L-glutamate in the cytosol. Isoleucine Transaminase (EC 2.6.1.42), encoded by 655816.3.247_18.peg or 655816.3.3899_18.peg.
- 2-Oxoglutarate + L-leucine ⇌ 4-methyl-2-oxopentanoate + L-glutamate in the cytosol. Leucine Transaminase (EC 2.6.1.42, 2.6.1.6, 2.6.1.67), encoded by 655816.3.247_18.peg or 655816.3.3899_18.peg.
- 2-Oxoglutarate + L-valine ⇌ 3-methyl-2-oxobutanoate + L-glutamate in the cytosol. Valine Transaminase (EC 2.6.1.42, 2.6.1.6), encoded by 655816.3.247_18.peg or 655816.3.3899_18.peg.
- 3-Carboxy-3-hydroxy-4-methylpentanoate + CoA + H+ ⇌ 3-methyl-2-oxobutanoate + Acetyl-CoA + H2O in the cytosol. 3-methyl-2-oxobutanoate synthase (EC 2.3.3.13, 4.1.3.12), encoded by 655816.3.2791.peg.
- H2O + NAD+ + L-valine ⇌ 3-methyl-2-oxobutanoate + H+ + NADH + Ammonium in the cytosol. Valine dehydrogenase (NAD+) (EC 1.4.1.23), encoded by 655816.3.2425.peg.
- H+ + Pyruvate + Thiamine diphosphate → CO2 + Hydroxy ethyl Thiamin diphosphate in the cytosol. pyruvatethiamin diphosphate acetaldehydetransferase (EC 2.2.1.6), encoded by (BSUW23_RS13885 and BSUW23_RS13890) or BSUW23_RS18005 or (BSUW23_RS07770 and BSUW23_RS07765).
- (S)-2-Acetolactate + Thiamine diphosphate ⇌ Hydroxy ethyl Thiamin diphosphate + Pyruvate in the cytosol. 2-Acetolactate pyruvate-lyase (carboxylating) (EC 2.2.1.6), encoded by 655816.3.2793_7.peg or 655816.3.2794_6.peg.
- S-Acetyldihydrolipoamide + Thiamine diphosphate → Hydroxy ethyl Thiamin diphosphate + lipoamide in the cytosol. Lipoamide synthase (EC 1.2.4.1), encoded by BSUW23_RS07770 and BSUW23_RS07765.
- 2 2-methylbutanoyl-CoA(4-) + O2 → 2 2-methylcrotonoyl-CoA(4-) + 2 H2O in the cytosol. (S)-2-methylbutanoyl-CoA:oxygen 2,3-oxidoreductase (EC 1.3.8.1), encoded by BSUW23_RS02510 or BSUW23_RS16330 or BSUW23_RS12120 or BSUW23_RS18645.
- FAD + Isovaleryl-CoA ⇌ 3-methylbut-2-enoyl-CoA(4-) + FADH2 in the cytosol. 3-Methylbutanoyl-CoA:(acceptor) 2,3-oxidoreductase (EC 1.3.8.4), encoded by BSUW23_RS09680.
- 3-methylbut-2-enoyl-CoA(4-) + ATP + Bicarbonate → trans-3-methylglutaconyl-CoA(5-) + ADP + H+ + phosphate in the cytosol. Methylcrotonyl-CoA carboxylase ireversible (EC 6.4.1.4), encoded by BSUW23_RS09650 and BSUW23_RS09670.
- Hydroxymethylglutaryl-CoA ⇌ trans-3-methylglutaconyl-CoA(5-) + H2O in the cytosol. (S)-3-Hydroxy-3-methylglutaryl-CoA hydro-lyase (EC 4.2.1.18), encoded by BSUW23_RS09105 or BSUW23_RS09655.
- 2 isobutyryl-CoA(4-) + O2 → 2 2-Methylprop-2-enoyl-CoA + 2 H2O in the cytosol. acyl-CoA dehydrogenase (Isobutiryl-CoA) (EC 1.3.8.1), encoded by BSUW23_RS18645 or BSUW23_RS02510 or BSUW23_RS12120 or BSUW23_RS16330.
- (R)-2,3-Dihydroxy-3-methylbutanoate → 3-methyl-2-oxobutanoate + H2O in the cytosol. dihydroxy-acid dehydratase (2,3-dihydroxy-3-methylbutanoate) (EC 4.2.1.9), encoded by 655816.3.2181.peg.
- 3-hydroxy-2-methylpropanoate + NAD+ → 2-methyl-3-oxopropanoate + H+ + NADH in the cytosol. 3 hydroxyisobutyrate dehydrogenase (EC 1.1.1.31), encoded by BSUW23_RS04250 or BSUW23_RS16340.
- 2-methyl-3-oxopropanoate + CoA + NAD+ → CO2 + NADH + Propanoyl-CoA in the cytosol. methylmalonate-semialdehyde dehydrogenase (EC 1.2.1.27), encoded by BSUW23_RS20095.
- D-erythro-3-Methylmalate + NAD+ → 2-Oxobutanoate + CO2 + NADH in the cytosol. (2R,3S)-3-methylmalate:NAD+ oxidoreductase, encoded by 655816.3.2790.peg.
- 3-Carboxy-2-hydroxy-4-methylpentanoate + NAD+ ⇌ 3-Carboxy-4-methyl-2-oxopentanoate + H+ + NADH in the cytosol. 3-isopropylmalate dehydrogenase (EC 1.1.1.85), encoded by 655816.3.2790.peg.
- 3-Carboxy-4-methyl-2-oxopentanoate + H+ → 4-methyl-2-oxopentanoate + CO2 in the cytosol. 2-Oxo-4-methyl-3-carboxypentanoate decarboxylation (EC 1.1.1.85), no gene assigned.
- 3-Carboxy-2-hydroxy-4-methylpentanoate ⇌ 2-Isopropylmaleate + H2O in the cytosol. 3-isopropylmalate dehydratase (EC 4.2.1.33), encoded by 655816.3.2788_16.peg or 655816.3.2789_15.peg.
- 2-Isopropylmaleate + H2O ⇌ 3-Carboxy-3-hydroxy-4-methylpentanoate in the cytosol. 2-isopropylmalate hydratase (EC 4.2.1.33), encoded by 655816.3.2788_16.peg or 655816.3.2789_15.peg.
- (R)-2,3-Dihydroxy-3-methylbutanoate + NADP+ ⇌ (S)-2-Acetolactate + H+ + NADPH in the cytosol. ketol-acid reductoisomerase (2,3-dihydroxy-3-methylbutanoate) (EC 1.1.1.86), encoded by 655816.3.2792.peg.
- (S)-2-Acetolactate ⇌ 2-Oxo-3-hydroxyisovalerate in the cytosol. (S)-2-Acetolactate isomerase (EC 5.4.99.3, 1.1.1.86), encoded by 655816.3.2792.peg.
- (R)-2,3-Dihydroxy-3-methylbutanoate + NADP+ ⇌ 2-Oxo-3-hydroxyisovalerate + H+ + NADPH in the cytosol. ketol-acid reductoisomerase (2,3-dihydroxy-3-methylbutanoate) (EC 1.1.1.86), encoded by 655816.3.2792.peg.
- H2O + L-leucine + NAD+ → 4-methyl-2-oxopentanoate + H+ + NADH + Ammonium in the cytosol. L-leucine:NAD+ oxidoreductase(deaminating) irreversible, encoded by 655816.3.2425.peg.
- H2O + L-isoleucine + NAD+ → 3-methyl-2-oxopentanoate + H+ + NADH + Ammonium in the cytosol. ile-L[c]:nad[c]+ oxidoreductase(deaminating) irreversible, encoded by 655816.3.2425.peg.
- 2-methylacetoacetyl-CoA(4-) + CoA → Acetyl-CoA + Propanoyl-CoA in the cytosol. 2-Methylacetyl-CoA thiolase (EC 2.3.1.16), encoded by BSUW23_RS12130 or (BSUW23_RS16335 or BSUW23_RS05535).
- CoA + 3-oxopropanoate + NAD+ → Acetyl-CoA + CO2 + NADH in the cytosol. methylmalonate-semialdehyde dehydrogenase (malonic semialdehyde) (EC 1.2.1.27), encoded by BSUW23_RS20095.
- Acetoacetate + Succinyl-CoA → Acetoacetyl-CoA + Succinate in the cytosol. 3-oxoacid CoA-transferase (Succinyl-CoA: acetoacetate) (EC 2.8.3.5), encoded by BSUW23_RS19600 or BSUW23_RS19605.